SRR9206489.asm1 (Gibbons-Lab/2021_microbiome_course_data): Other Amino Acid Metabolism
Organism: an organism or community that the file does not name
3 reactions and 2 genes.
The model file names no subsystems; reactions are grouped by the subsystem or pathway that their identifiers have in BiGG, VMH, KEGG or MetaCyc, so a group may be only a fragment of its pathway.

- Acetamide + H2O → Acetate + Ammonium in the cytosol. Amidase (EC 3.5.1.4), encoded by k141_54_426.
- Choline + Nicotinamide adenine dinucleotide → Betaine aldehyde + H+ + Nicotinamide adenine dinucleotide - reduced in the cytosol. Choline dehydrogenase (EC 1.1.1.1), encoded by k141_7_89.
- H+ + Ammonium hydroxide ⇌ H2O + Ammonium in the cytosol. NH4OH dissociation, no gene assigned.

Genes: k141_54_426, k141_7_89